inosine-5'-phosphate biosynthesis II in an organism or community that the file does not name
Subsystem of L_lactis_310 (DriesClose/Validation-PaRMMoSaHN), a genome-scale metabolic model of an organism or community that the file does not name. It holds 5 reactions and 3 genes.

1. N6-(1,2-dicarboxyethyl)AMP AMP-lyase (fumarate-forming) (rxn00800_c0), EC 4.3.2.2
   Adenylosuccinate ⇌ AMP + Fumarate  (cytosol)
   Genes: MAHDIM_09255

2. 1-(5'-Phosphoribosyl)-5-amino-4-(N-succinocarboxamide)-imidazole AMP-lyase (rxn03136_c0), EC 4.3.2.2
   SAICAR ⇌ H+ + Fumarate + AICAR  (cytosol)
   Genes: MAHDIM_09255

3. 10-Formyltetrahydrofolate:5'-phosphoribosyl-5-amino-4-imidazolecarboxamide formyltransferase (rxn03137_c0), EC 2.1.2.3
   10-Formyltetrahydrofolate + AICAR ⇌ Tetrahydrofolate + FAICAR  (cytosol)
   Genes: MAHDIM_08250

4. IMP 1,2-hydrolase (decyclizing) (rxn00832_c0), EC 3.5.4.10
   H2O + IMP ⇌ FAICAR  (cytosol)
   Genes: MAHDIM_08250

5. 1-(5-Phosphoribosyl)-5-amino-4-carboxyimidazole:L-aspartate ligase (ADP-forming) (rxn03147_c0), EC 6.3.2.6
   ATP + L-Aspartate + 5'-Phosphoribosyl-4-carboxy-5-aminoimidazole → Phosphate + H+ + ADP + SAICAR  (cytosol)
   Genes: MAHDIM_08330